Lysine degradation in Allomuricauda ruestringensis DSM 13258
Subsystem of KBase model GCF_000224085.1, a genome-scale metabolic model of Allomuricauda ruestringensis DSM 13258. It holds 3 reactions and 5 genes.
The model file names no subsystems; reactions are grouped by the subsystem or pathway that their identifiers have in BiGG, VMH, KEGG or MetaCyc, so a group may be only a fragment of its pathway.

1. 6-Amino-2-oxohexanoate cyclation (rxn02916_c0)
   2-Oxo-6-aminocaproate -> H2O + H+ + delta1-Piperideine-2-carboxylate  (cytosol)

2. Butanoyl-CoA:(acceptor) 2,3-oxidoreductase (rxn00868_c0), EC 1.3.1.44, 1.3.8.1
   NADH + H+ + Crotonyl-CoA -> NAD + Butyryl-CoA  (cytosol)
   Genes: MURRU_RS14350 and MURRU_RS10625 and MURRU_RS03755 and MURRU_RS00500

3. N6-(L-1,3-Dicarboxypropyl)-L-lysine:NAD+ oxidoreductase (rxn01662_c0), EC 1.5.1.9
   H2O + NAD + Saccharopine <-> NADH + L-Glutamate + H+ + 2-Aminoadipate 6-semialdehyde  (cytosol)
   Genes: MURRU_RS02620